Glycerophospholipid Metabolism in an organism or community that the file does not name (part 1 of 2)
Subsystem of target_model_Cluster24_nrps (kaist-sbml/gem), a genome-scale metabolic model of an organism or community that the file does not name. It holds 188 reactions and 19 genes.

reaction | equation | compartment | EC | gene rule | PMID
ACPPAT140: acyl-(acyl carrier protein):phosphate acyltransferase (C14:0) | Myristoyl-ACP (n-C14:0ACP) + Phosphate + H+ → acyl carrier protein + Tetradecanoyl-phosphate (n-C14:0) | cytoplasm | - | - | -
APG3PAT140: acyl-phosphate:glycerol-3-phosphate acyltransferase (C14:0) | Tetradecanoyl-phosphate (n-C14:0) + Glycerol 3-phosphate → 1-tetradecanoyl-sn-glycerol 3-phosphate + H+ + Phosphate | cytoplasm | - | - | -
AGPAT140: 1-tetradecanoyl-sn-glycerol 3-phosphate O-acyltransferase (n-C14:0) | 1-tetradecanoyl-sn-glycerol 3-phosphate + Myristoyl-ACP (n-C14:0ACP) → 1,2-ditetradecanoyl-sn-glycerol 3-phosphate + acyl carrier protein | cytoplasm | 2.3.1.51 | SVEN_RS34005 or SVEN_RS05690 or SVEN_RS04000 or SVEN_RS08760 or SVEN_RS17060 or SVEN_RS06800 | -
DASYN140: CDP-diacylglycerol synthetase (n-C14:0) | CTP + H+ + 1,2-ditetradecanoyl-sn-glycerol 3-phosphate → Diphosphate + CDP-1,2-ditetradecanoylglycerol | cytoplasm | 2.7.7.41 | SVEN_RS26340 | -
CLPNSII140: cardiolipin synthase II (n-C14:0) | Phosphatidylglycerol (ditetradecanoyl, n-C14:0) + CDP-1,2-ditetradecanoylglycerol → cardiolipin (tetratetradecanoyl, n-C14:0) + CMP + H+ | cytoplasm | - | SVEN_RS04720 | -
CLPNS140: cardiolipin synthase (n-C14:0) | 2 Phosphatidylglycerol (ditetradecanoyl, n-C14:0) ⇌ cardiolipin (tetratetradecanoyl, n-C14:0) + Glycerol | cytoplasm | - | SCO7081 | -
CLPNS150: cardiolipin synthase (n-C15:0) | 2 Phosphatidylglycerol (dipentadecanoyl, n-C15:0) ⇌ cardiolipin (tetrapentadecanoyl, n-C15:0) + Glycerol | cytoplasm | - | SCO7081 | -
CLPNS160: cardiolipin synthase (n-C16:0) | 2 Phosphatidylglycerol (dihexadecanoyl, n-C16:0) ⇌ Glycerol + cardiolipin (tetrahexadecanoyl, n-C16:0) | cytoplasm | - | SCO7081 | -
CLPNS161: cardiolipin synthase (n-C16:1) | 2 Phosphatidylglycerol (dihexadec-9-enoyl, n-C16:1) ⇌ cardiolipin (tetrahexadec-9-enoyl, n-C16:1) + Glycerol | cytoplasm | - | SCO7081 | -
CLPNSai150: cardiolipin synthase (ante-iso-C15:0) | 2 Phosphatidylglycerol (diante-isopentadecanoyl, ante-iso-C15:0) ⇌ cardiolipin (ante-isotetrapentadecanoyl, ante-iso-C15:0) + Glycerol | cytoplasm | - | SCO7081 | -
CLPNSai170: cardiolipin synthase (ante-iso-C17:0) | 2 Phosphatidylglycerol (diante-isoheptadecanoyl, ante-iso-C17:0) ⇌ cardiolipin (ante-isotetraheptadecanoyl, ante-iso-C17:0) + Glycerol | cytoplasm | - | SCO7081 | -
CLPNSi140: cardiolipin synthase (iso-C14:0) | 2 Phosphatidylglycerol (diisotetradecanoyl, iso-C14:0) ⇌ cardiolipin (isotetratetradecanoyl, iso-C14:0) + Glycerol | cytoplasm | - | SCO7081 | -
CLPNSi150: cardiolipin synthase (iso-C15:0) | 2 Phosphatidylglycerol (diisopentadecanoyl, iso-C15:0) ⇌ Glycerol + cardiolipin (isotetrapentadecanoyl, iso-C15:0) | cytoplasm | - | SCO7081 | -
CLPNSi160: cardiolipin synthase (iso-C16:0) | 2 Phosphatidylglycerol (diisohexadecanoyl, iso-C16:0) ⇌ Glycerol + cardiolipin (isotetrahexadecanoyl, iso-C16:0) | cytoplasm | - | SCO7081 | -
CLPNSi170: cardiolipin synthase (iso-C17:0) | 2 Phosphatidylglycerol (diisoheptadecanoyl, iso-C17:0) ⇌ cardiolipin (isotetraheptadecanoyl, iso-C17:0) + Glycerol | cytoplasm | - | SCO7081 | -
PGSA140: Phosphatidylglycerol synthase (n-C14:0) | Glycerol 3-phosphate + CDP-1,2-ditetradecanoylglycerol → CMP + Phosphatidylglycerophosphate (ditetradecanoyl, n-C14:0) + H+ | cytoplasm | - | SVEN_RS26815 | -
PINOS140: Phosphatidylinositol synthase (n-C14:0) | myo-Inositol + CDP-1,2-ditetradecanoylglycerol → CMP + phosphatidylinositol (ditetradecanoyl, n-C14:0) + H+ | cytoplasm | - | SVEN_RS05485 | -
PSSA140: Phosphatidylserine syntase (n-C14:0) | L-Serine + CDP-1,2-ditetradecanoylglycerol → CMP + phosphatidylserine (ditetradecanoyl, n-C14:0) + H+ | cytoplasm | - | SVEN_RS31230 | -
PSD140: Phosphatidylserine decarboxylase (n-C14:0) | H+ + phosphatidylserine (ditetradecanoyl, n-C14:0) → phosphatidylethanolamine (ditetradecanoyl, n-C14:0) + CO2 | cytoplasm | - | SVEN_RS31235 | -
PAPA140: Phosphatidate phosphatase (n-C14:0) | 1,2-ditetradecanoyl-sn-glycerol 3-phosphate + H2O → Phosphate + 1,2-Diacyl-sn-glycerol (ditetradecanoyl, n-C14:0) | cytoplasm | - | - | -
TAGS140: Triacylglycerol synthase (n-C14:0) | 1,2-Diacyl-sn-glycerol (ditetradecanoyl, n-C14:0) + Myristoyl-ACP (n-C14:0ACP) → acyl carrier protein + Triacylglycerol (tritetradecanoyl, n-C14:0) | cytoplasm | - | - | -
APH140: acylphosphatase (C14:0) | Tetradecanoyl-phosphate (n-C14:0) + H2O → tetradecanoate (n-C14:0) + 2 H+ + Phosphate | cytoplasm | - | SVEN_RS26160 | -
ACPPAT150: acyl-(acyl carrier protein):phosphate acyltransferase (C15:0) | H+ + Pentadecanoyl-ACP (n-C15:0ACP) + Phosphate → acyl carrier protein + Pentadecanoyl-phosphate (n-C15:0) | cytoplasm | - | - | -
APG3PAT150: acyl-phosphate:glycerol-3-phosphate acyltransferase (C15:0) | Pentadecanoyl-phosphate (n-C15:0) + Glycerol 3-phosphate → 1-pentadecanoyl-sn-glycerol 3-phosphate + Phosphate + H+ | cytoplasm | - | - | -
AGPAT150: 1-pentadecanoyl-sn-glycerol 3-phosphate O-acyltransferase (n-C15:0) | 1-pentadecanoyl-sn-glycerol 3-phosphate + Pentadecanoyl-ACP (n-C15:0ACP) → acyl carrier protein + 1,2-dipentadecanoyl-sn-glycerol 3-phosphate | cytoplasm | - | SVEN_RS34005 or SVEN_RS05690 or SVEN_RS04000 or SVEN_RS08760 or SVEN_RS17060 or SVEN_RS06800 | -
DASYN150: CDP-diacylglycerol synthetase (n-C15:0) | CTP + 1,2-dipentadecanoyl-sn-glycerol 3-phosphate + H+ → Diphosphate + CDP-1,2-dipentadecanoylglycerol | cytoplasm | - | SVEN_RS26340 | -
CLPNSII150: cardiolipin synthase II (n-C15:0) | CDP-1,2-dipentadecanoylglycerol + Phosphatidylglycerol (dipentadecanoyl, n-C15:0) → cardiolipin (tetrapentadecanoyl, n-C15:0) + CMP + H+ | cytoplasm | - | SVEN_RS04720 | -
PGSA150: Phosphatidylglycerol synthase (n-C15:0) | Glycerol 3-phosphate + CDP-1,2-dipentadecanoylglycerol → CMP + Phosphatidylglycerophosphate (dipentadecanoyl, n-C15:0) + H+ | cytoplasm | - | SVEN_RS26815 | -
PINOS150: Phosphatidylinositol synthase (n-C15:0) | CDP-1,2-dipentadecanoylglycerol + myo-Inositol → phosphatidylinositol (dipentadecanoyl, n-C15:0) + CMP + H+ | cytoplasm | - | SVEN_RS05485 | -
PSSA150: Phosphatidylserine syntase (n-C15:0) | CDP-1,2-dipentadecanoylglycerol + L-Serine → phosphatidylserine (dipentadecanoyl, n-C15:0) + CMP + H+ | cytoplasm | - | SVEN_RS31230 | -
PSD150: Phosphatidylserine decarboxylase (n-C15:0) | H+ + phosphatidylserine (dipentadecanoyl, n-C15:0) → phosphatidylethanolamine (dipentadecanoyl, n-C15:0) + CO2 | cytoplasm | - | SVEN_RS31235 | -
PAPA150: Phosphatidate phosphatase (n-C15:0) | 1,2-dipentadecanoyl-sn-glycerol 3-phosphate + H2O → 1,2-Diacyl-sn-glycerol (dipentadecanoyl, n-C15:0) + Phosphate | cytoplasm | - | - | -
TAGS150: Triacylglycerol synthase (n-C15:0) | Pentadecanoyl-ACP (n-C15:0ACP) + 1,2-Diacyl-sn-glycerol (dipentadecanoyl, n-C15:0) → Triacylglycerol (tripentadecanoyl, n-C15:0) + acyl carrier protein | cytoplasm | - | - | -
APH150: acylphosphatase (C15:0) | Pentadecanoyl-phosphate (n-C15:0) + H2O → Pentadecanoate (n-C15:0) + Phosphate + 2 H+ | cytoplasm | - | SVEN_RS26160 | -
ACPPAT160: acyl-(acyl carrier protein):phosphate acyltransferase (C16:0) | Palmitoyl-ACP (n-C16:0ACP) + Phosphate + H+ → acyl carrier protein + Hexadecanoyl-phosphate (n-C16:0) | cytoplasm | - | - | -
APG3PAT160: acyl-phosphate:glycerol-3-phosphate acyltransferase (C16:0) | Glycerol 3-phosphate + Hexadecanoyl-phosphate (n-C16:0) → 1-hexadecanoyl-sn-glycerol 3-phosphate + H+ + Phosphate | cytoplasm | - | - | -
AGPAT160: 1-hexadecanoyl-sn-glycerol 3-phosphate O-acyltransferase (n-C16:0) | 1-hexadecanoyl-sn-glycerol 3-phosphate + Palmitoyl-ACP (n-C16:0ACP) → acyl carrier protein + 1,2-dihexadecanoyl-sn-glycerol 3-phosphate | cytoplasm | 2.3.1.51 | SVEN_RS34005 or SVEN_RS05690 or SVEN_RS04000 or SVEN_RS08760 or SVEN_RS17060 or SVEN_RS06800 | -
DASYN160: CDP-diacylglycerol synthetase (n-C16:0) | CTP + H+ + 1,2-dihexadecanoyl-sn-glycerol 3-phosphate → Diphosphate + CDP-1,2-dihexadecanoylglycerol | cytoplasm | 2.7.7.41 | SVEN_RS26340 | -
CLPNSII160: cardiolipin synthase II (n-C16:0) | CDP-1,2-dihexadecanoylglycerol + Phosphatidylglycerol (dihexadecanoyl, n-C16:0) → CMP + H+ + cardiolipin (tetrahexadecanoyl, n-C16:0) | cytoplasm | - | SVEN_RS04720 | -
PGSA160: Phosphatidylglycerol synthase (n-C16:0) | CDP-1,2-dihexadecanoylglycerol + Glycerol 3-phosphate → Phosphatidylglycerophosphate (dihexadecanoyl, n-C16:0) + CMP + H+ | cytoplasm | 2.7.8.5 | SVEN_RS26815 | -
PINOS160: Phosphatidylinositol synthase (n-C16:0) | CDP-1,2-dihexadecanoylglycerol + myo-Inositol → phosphatidylinositol (dihexadecanoyl, n-C16:0) + H+ + CMP | cytoplasm | - | SVEN_RS05485 | -
PSSA160: Phosphatidylserine syntase (n-C16:0) | CDP-1,2-dihexadecanoylglycerol + L-Serine → CMP + H+ + phosphatidylserine (dihexadecanoyl, n-C16:0) | cytoplasm | 2.7.8.8 | SVEN_RS31230 | -
PSD160: Phosphatidylserine decarboxylase (n-C16:0) | H+ + phosphatidylserine (dihexadecanoyl, n-C16:0) → phosphatidylethanolamine (dihexadecanoyl, n-C16:0) + CO2 | cytoplasm | 4.1.1.65 | SVEN_RS31235 | -
PAPA160: Phosphatidate phosphatase (n-C16:0) | 1,2-dihexadecanoyl-sn-glycerol 3-phosphate + H2O → 1,2-Diacyl-sn-glycerol (dihexadecanoyl, n-C16:0) + Phosphate | cytoplasm | 3.1.3.4 | - | -
TAGS160: Triacylglycerol synthase (n-C16:0) | Palmitoyl-ACP (n-C16:0ACP) + 1,2-Diacyl-sn-glycerol (dihexadecanoyl, n-C16:0) → Triacylglycerol (trihexadecanoyl, n-C16:0) + acyl carrier protein | cytoplasm | - | - | -
APH160: acylphosphatase (C16:0) | Hexadecanoyl-phosphate (n-C16:0) + H2O → Phosphate + Hexadecanoate (n-C16:0) + 2 H+ | cytoplasm | - | SVEN_RS26160 | -
ACPPAT161: acyl-(acyl carrier protein):phosphate acyltransferase (C16:1) | Phosphate + H+ + cis-hexadec-9-enoyl-[acyl-carrier protein] (n-C16:1) → acyl carrier protein + Hexadecanoyl-phosphate (n-C16:1) | cytoplasm | - | - | -
APG3PAT161: acyl-phosphate:glycerol-3-phosphate acyltransferase (C16:1) | Glycerol 3-phosphate + Hexadecanoyl-phosphate (n-C16:1) → 1-hexadec-9-enoyl-sn-glycerol 3-phosphate + H+ + Phosphate | cytoplasm | - | - | -
AGPAT161: 1-hexadec-7-enoyl-sn-glycerol 3-phosphate O-acyltransferase (n-C16:1) | cis-hexadec-9-enoyl-[acyl-carrier protein] (n-C16:1) + 1-hexadec-9-enoyl-sn-glycerol 3-phosphate → acyl carrier protein + 1,2-dihexadec-9-enoyl-sn-glycerol 3-phosphate | cytoplasm | 2.3.1.51 | SVEN_RS34005 or SVEN_RS05690 or SVEN_RS04000 or SVEN_RS08760 or SVEN_RS17060 or SVEN_RS06800 | -
DASYN161: CDP-diacylglycerol synthetase (n-C16:1) | 1,2-dihexadec-9-enoyl-sn-glycerol 3-phosphate + CTP + H+ → CDP-1,2-dihexadec-9-enoylglycerol + Diphosphate | cytoplasm | 2.7.7.41 | SVEN_RS26340 | -
CLPNSII161: cardiolipin synthase II (n-C16:1) | CDP-1,2-dihexadec-9-enoylglycerol + Phosphatidylglycerol (dihexadec-9-enoyl, n-C16:1) → cardiolipin (tetrahexadec-9-enoyl, n-C16:1) + H+ + CMP | cytoplasm | - | SVEN_RS04720 | -
PGSA161: Phosphatidylglycerol synthase (n-C16:1) | CDP-1,2-dihexadec-9-enoylglycerol + Glycerol 3-phosphate → CMP + Phosphatidylglycerophosphate (dihexadec-9-enoyl, n-C16:1) + H+ | cytoplasm | 2.7.8.5 | SVEN_RS26815 | -
PINOS161: Phosphatidylinositol synthase (n-C16:1) | myo-Inositol + CDP-1,2-dihexadec-9-enoylglycerol → CMP + H+ + phosphatidylinositol (dihexadec-9enoyl, n-C16:1) | cytoplasm | - | SVEN_RS05485 | -
PSSA161: Phosphatidylserine syntase (n-C16:1) | L-Serine + CDP-1,2-dihexadec-9-enoylglycerol → H+ + phosphatidylserine (dihexadec-9-enoyl, n-C16:1) + CMP | cytoplasm | 2.7.8.8 | SVEN_RS31230 | -
PSD161: Phosphatidylserine decarboxylase (n-C16:1) | phosphatidylserine (dihexadec-9-enoyl, n-C16:1) + H+ → CO2 + phosphatidylethanolamine (dihexadec-9enoyl, n-C16:1) | cytoplasm | 4.1.1.65 | SVEN_RS31235 | -
PAPA161: Phosphatidate phosphatase (n-C16:1) | 1,2-dihexadec-9-enoyl-sn-glycerol 3-phosphate + H2O → Phosphate + 1,2-Diacyl-sn-glycerol (dihexadec-9-enoyl, n-C16:1) | cytoplasm | - | - | -
TAGS161: Triacylglycerol synthase (n-C16:1) | 1,2-Diacyl-sn-glycerol (dihexadec-9-enoyl, n-C16:1) + cis-hexadec-9-enoyl-[acyl-carrier protein] (n-C16:1) → Triacylglycerol (trihexadec-9-enoyl, n-C16:1) + acyl carrier protein | cytoplasm | - | - | -
APH161: acylphosphatase (C16:1) | H2O + Hexadecanoyl-phosphate (n-C16:1) → Hexadecenoate (n-C16:1) + Phosphate + 2 H+ | cytoplasm | - | SVEN_RS26160 | -
ACPPATai150: acyl-(acyl carrier protein):phosphate acyltransferase (ante-iso-C15:0) | Ante-isopentadecanoyl-ACP (ante-iso-C15:0ACP) + H+ + Phosphate → acyl carrier protein + Ante-isopentadecanoyl-phosphate (ante-iso-C15:0) | cytoplasm | - | - | -
APG3PATai150: acyl-phosphate:glycerol-3-phosphate acyltransferase (ante-iso-C15:0) | Glycerol 3-phosphate + Ante-isopentadecanoyl-phosphate (ante-iso-C15:0) → Phosphate + 1-ante-isopentadecanoyl-sn-glycerol 3-phosphate + H+ | cytoplasm | - | - | -
AGPATai150: 1-pentadecanoyl-sn-glycerol 3-phosphate O-acyltransferase (ante-iso-C15:0) | Ante-isopentadecanoyl-ACP (ante-iso-C15:0ACP) + 1-ante-isopentadecanoyl-sn-glycerol 3-phosphate → 1,2-diante-isopentadecanoyl-sn-glycerol 3-phosphate + acyl carrier protein | cytoplasm | - | SVEN_RS34005 or SVEN_RS05690 or SVEN_RS04000 or SVEN_RS08760 or SVEN_RS17060 or SVEN_RS06800 | -
DASYNai150: CDP-diacylglycerol synthetase (ante-iso-C15:0) | CTP + H+ + 1,2-diante-isopentadecanoyl-sn-glycerol 3-phosphate → CDP-1,2-diante-isopentadecanoylglycerol + Diphosphate | cytoplasm | - | SVEN_RS26340 | -
CLPNSIIai150: cardiolipin synthase II (ante-iso-C15:0) | Phosphatidylglycerol (diante-isopentadecanoyl, ante-iso-C15:0) + CDP-1,2-diante-isopentadecanoylglycerol → CMP + H+ + cardiolipin (ante-isotetrapentadecanoyl, ante-iso-C15:0) | cytoplasm | - | SVEN_RS04720 | -
PGSAai150: Phosphatidylglycerol synthase (ante-iso-C15:0) | CDP-1,2-diante-isopentadecanoylglycerol + Glycerol 3-phosphate → Phosphatidylglycerophosphate (diante-isopentadecanoyl, ante-iso-C15:0) + CMP + H+ | cytoplasm | - | SVEN_RS26815 | -
PINOSai150: Phosphatidylinositol synthase (ante-iso-C15:0) | CDP-1,2-diante-isopentadecanoylglycerol + myo-Inositol → CMP + H+ + phosphatidylinositol (diante-isopentadecanoyl, ante-iso-C15:0) | cytoplasm | - | SVEN_RS05485 | -
PSSAai150: Phosphatidylserine syntase (ante-iso-C15:0) | L-Serine + CDP-1,2-diante-isopentadecanoylglycerol → CMP + H+ + phosphatidylserine (diante-isopentadecanoyl, ante-iso-C15:0) | cytoplasm | - | SVEN_RS31230 | -
PSDai150: Phosphatidylserine decarboxylase (ante-iso-C15:0) | phosphatidylserine (diante-isopentadecanoyl, ante-iso-C15:0) + H+ → phosphatidylethanolamine (diante-isopentadecanoyl, ante-iso-C15:0) + CO2 | cytoplasm | - | SVEN_RS31235 | -
PAPAai150: Phosphatidate phosphatase (ante-iso-C15:0) | 1,2-diante-isopentadecanoyl-sn-glycerol 3-phosphate + H2O → Phosphate + 1,2-Diacyl-sn-glycerol (diante-isopentadecanoyl, ante-iso-C15:0) | cytoplasm | - | - | -
TAGSai150: Triacylglycerol synthase (ante-iso-C15:0) | Ante-isopentadecanoyl-ACP (ante-iso-C15:0ACP) + 1,2-Diacyl-sn-glycerol (diante-isopentadecanoyl, ante-iso-C15:0) → Triacylglycerol (triante-isopentadecanoyl, ante-iso-C15:0) + acyl carrier protein | cytoplasm | - | - | -
APHai150: acylphosphatase (ante-iso-C15:0) | H2O + Ante-isopentadecanoyl-phosphate (ante-iso-C15:0) → Ante-isopentadecanoate (ante-iso-C15:0) + Phosphate + 2 H+ | cytoplasm | - | SVEN_RS26160 | -
ACPPATai170: acyl-(acyl carrier protein):phosphate acyltransferase (ante-iso-C17:0) | Ante-isoheptadecanoyl-ACP (ante-iso-C17:0ACP) + Phosphate + H+ → acyl carrier protein + Ante-isoheptadecanoyl-phosphate (ante-iso-C17:0) | cytoplasm | - | - | -
APG3PATai170: acyl-phosphate:glycerol-3-phosphate acyltransferase (ante-iso-C17:0) | Glycerol 3-phosphate + Ante-isoheptadecanoyl-phosphate (ante-iso-C17:0) → 1-ante-isoheptadecanoyl-sn-glycerol 3-phosphate + Phosphate + H+ | cytoplasm | - | - | -
AGPATai170: 1-heptadecanoyl-sn-glycerol 3-phosphate O-acyltransferase (ante-iso-C17:0) | Ante-isoheptadecanoyl-ACP (ante-iso-C17:0ACP) + 1-ante-isoheptadecanoyl-sn-glycerol 3-phosphate → acyl carrier protein + 1,2-diante-isoheptadecanoyl-sn-glycerol 3-phosphate | cytoplasm | - | SVEN_RS34005 or SVEN_RS05690 or SVEN_RS04000 or SVEN_RS08760 or SVEN_RS17060 or SVEN_RS06800 | -
DASYNai170: CDP-diacylglycerol synthetase (ante-iso-C17:0) | CTP + 1,2-diante-isoheptadecanoyl-sn-glycerol 3-phosphate + H+ → Diphosphate + CDP-1,2-diante-isoheptadecanoylglycerol | cytoplasm | - | SVEN_RS26340 | -
CLPNSIIai170: cardiolipin synthase II (ante-iso-C17:0) | Phosphatidylglycerol (diante-isoheptadecanoyl, ante-iso-C17:0) + CDP-1,2-diante-isoheptadecanoylglycerol → CMP + H+ + cardiolipin (ante-isotetraheptadecanoyl, ante-iso-C17:0) | cytoplasm | - | SVEN_RS04720 | -
PGSAai170: Phosphatidylglycerol synthase (ante-iso-C17:0) | CDP-1,2-diante-isoheptadecanoylglycerol + Glycerol 3-phosphate → H+ + Phosphatidylglycerophosphate (diante-isoheptadecanoyl, ante-iso-C17:0) + CMP | cytoplasm | - | SVEN_RS26815 | -
PINOSai170: Phosphatidylinositol synthase (ante-iso-C17:0) | myo-Inositol + CDP-1,2-diante-isoheptadecanoylglycerol → phosphatidylinositol (diante-isoheptadecanoyl, ante-iso-C17:0) + CMP + H+ | cytoplasm | - | SVEN_RS05485 | -
PSSAai170: Phosphatidylserine syntase (ante-iso-C17:0) | CDP-1,2-diante-isoheptadecanoylglycerol + L-Serine → CMP + H+ + phosphatidylserine (diante-isoheptadecanoyl, ante-iso-C17:0) | cytoplasm | - | SVEN_RS31230 | -
PSDai170: Phosphatidylserine decarboxylase (ante-iso-C17:0) | H+ + phosphatidylserine (diante-isoheptadecanoyl, ante-iso-C17:0) → phosphatidylethanolamine (diante-isoheptadecanoyl, ante-iso-C17:0) + CO2 | cytoplasm | - | SVEN_RS31235 | -
PAPAai170: Phosphatidate phosphatase (ante-iso-C17:0) | 1,2-diante-isoheptadecanoyl-sn-glycerol 3-phosphate + H2O → 1,2-Diacyl-sn-glycerol (diante-isoheptadecanoyl, ante-iso-C17:0) + Phosphate | cytoplasm | - | - | -
TAGSai170: Triacylglycerol synthase (ante-iso-C17:0) | 1,2-Diacyl-sn-glycerol (diante-isoheptadecanoyl, ante-iso-C17:0) + Ante-isoheptadecanoyl-ACP (ante-iso-C17:0ACP) → acyl carrier protein + Triacylglycerol (triante-isoheptadecanoyl, ante-iso-C17:0) | cytoplasm | - | - | -
APHai170: acylphosphatase (ante-iso-C17:0) | Ante-isoheptadecanoyl-phosphate (ante-iso-C17:0) + H2O → Phosphate + 2 H+ + Ante-isoheptadecanoate (ante-iso-C17:0) | cytoplasm | - | SVEN_RS26160 | -
ACPPATi140: acyl-(acyl carrier protein):phosphate acyltransferase (iso-C14:0) | Isomyristoyl-ACP (iso-C14:0ACP) + H+ + Phosphate → acyl carrier protein + Isotetradecanoyl-phosphate (iso-C14:0) | cytoplasm | - | - | -
APG3PATi140: acyl-phosphate:glycerol-3-phosphate acyltransferase (iso-C14:0) | Isotetradecanoyl-phosphate (iso-C14:0) + Glycerol 3-phosphate → 1-isotetradecanoyl-sn-glycerol 3-phosphate + Phosphate + H+ | cytoplasm | - | - | -
AGPATi140: 1-tetradecanoyl-sn-glycerol 3-phosphate O-acyltransferase (iso-C14:0) | 1-isotetradecanoyl-sn-glycerol 3-phosphate + Isomyristoyl-ACP (iso-C14:0ACP) → 1,2-diisotetradecanoyl-sn-glycerol 3-phosphate + acyl carrier protein | cytoplasm | - | SVEN_RS34005 or SVEN_RS05690 or SVEN_RS04000 or SVEN_RS08760 or SVEN_RS17060 or SVEN_RS06800 | -
DASYNi140: CDP-diacylglycerol synthetase (iso-C14:0) | H+ + 1,2-diisotetradecanoyl-sn-glycerol 3-phosphate + CTP → CDP-1,2-diisotetradecanoylglycerol + Diphosphate | cytoplasm | - | SVEN_RS26340 | -
CLPNSIIi140: cardiolipin synthase II (iso-C14:0) | CDP-1,2-diisotetradecanoylglycerol + Phosphatidylglycerol (diisotetradecanoyl, iso-C14:0) → CMP + H+ + cardiolipin (isotetratetradecanoyl, iso-C14:0) | cytoplasm | - | SVEN_RS04720 | -
PGSAi140: Phosphatidylglycerol synthase (iso-C14:0) | CDP-1,2-diisotetradecanoylglycerol + Glycerol 3-phosphate → CMP + Phosphatidylglycerophosphate (diisotetradecanoyl, iso-C14:0) + H+ | cytoplasm | - | SVEN_RS26815 | -
PINOSi140: Phosphatidylinositol synthase (iso-C14:0) | CDP-1,2-diisotetradecanoylglycerol + myo-Inositol → phosphatidylinositol (diisotetradecanoyl, iso-C14:0) + CMP + H+ | cytoplasm | - | SVEN_RS05485 | -
PSSAi140: Phosphatidylserine syntase (iso-C14:0) | CDP-1,2-diisotetradecanoylglycerol + L-Serine → phosphatidylserine (diisotetradecanoyl, iso-C14:0) + CMP + H+ | cytoplasm | - | SVEN_RS31230 | -
PSDi140: Phosphatidylserine decarboxylase (iso-C14:0) | phosphatidylserine (diisotetradecanoyl, iso-C14:0) + H+ → phosphatidylethanolamine (diisotetradecanoyl, iso-C14:0) + CO2 | cytoplasm | - | SVEN_RS31235 | -
PAPAi140: Phosphatidate phosphatase (iso-C14:0) | 1,2-diisotetradecanoyl-sn-glycerol 3-phosphate + H2O → Phosphate + 1,2-Diacyl-sn-glycerol (diisotetradecanoyl, iso-C14:0) | cytoplasm | - | - | -
TAGSi140: Triacylglycerol synthase (iso-C14:0) | 1,2-Diacyl-sn-glycerol (diisotetradecanoyl, iso-C14:0) + Isomyristoyl-ACP (iso-C14:0ACP) → Triacylglycerol (triisotetradecanoyl, iso-C14:0) + acyl carrier protein | cytoplasm | - | - | -
APHi140: acylphosphatase (iso-C14:0) | H2O + Isotetradecanoyl-phosphate (iso-C14:0) → Phosphate + Isotetradecanoate (iso-C14:0) + 2 H+ | cytoplasm | - | SVEN_RS26160 | -